Valine, leucine and isoleucine degradation in Helicobacter pylori PeCan4
Subsystem of 765963.4 (emmamglass/PATHGENN), a genome-scale metabolic model of Helicobacter pylori PeCan4. It holds 7 reactions and 2 genes.
The model file names no subsystems; reactions are grouped by the subsystem or pathway that their identifiers have in BiGG, VMH, KEGG or MetaCyc, so a group may be only a fragment of its pathway.
Identifiers like hpc:HPPC_07185 are KEGG genes, often of other species, which seem to stand in for this genome's matching genes.

reaction | equation | compartment | EC | gene rule | PMID
Valine Transaminase | L-Valine + 2-Oxoglutarate <-> L-Glutamate + 3-Methyl-2-oxobutanoate | cytosol | 2.6.1.42, 2.6.1.6 | hpc:HPPC_07185 | -
Isoleucine Transaminase | L-Isoleucine + 2-Oxoglutarate <-> L-Glutamate + 3MOP | cytosol | 2.6.1.42 | hpc:HPPC_07185 | -
BRANCHED-CHAINAMINOTRANSFERLEU-RXN | L-Leucine + 2-Oxoglutarate <-> L-Glutamate + 4MOP | cytosol | 2.6.1.42, 2.6.1.6, 2.6.1.67 | hpc:HPPC_07185 | -
3-methyl-2-oxobutanoate dehydrogenase, 4-Methyl-2-oxopentanoate transforming | 4MOP + TPP + H+ <-> 3-Methyl-1-hydroxybutyl-TPP + CO2 | cytosol | 1.2.4.4 | vbs:EGM51_15505 | -
3-methyl-2-oxobutanoate dehydrogenase, 3-Methyl-2-oxopentanoate transforming | 3MOP + TPP + H+ <-> 2-Methyl-1-hydroxybutyl-TPP + CO2 | cytosol | 1.2.4.4 | vbs:EGM51_15505 | -
3-methyl-2-oxobutanoate dehydrogenase | TPP + H+ + 3-Methyl-2-oxobutanoate <-> CO2 + 2-Methyl-1-hydroxypropyl-TPP | cytosol | 1.2.4.4 | vbs:EGM51_15505 | -
3-methyl-2-oxobutanoate dehydrogenase, 2-Methyl-1-hydroxypropyl-ThPP transforming | 2-Methyl-1-hydroxypropyl-TPP + Lipoamide <-> TPP + S-(2-Methylpropionyl)-dihydrolipoamide | cytosol | 1.2.4.4 | vbs:EGM51_15505 | -

Genes: vbs:EGM51_15505, hpc:HPPC_07185